Transport, golgi apparatus in Mus musculus
Subsystem of Mus musculus (SchroederLabWSU/ecMMU1868-TPS), a genome-scale metabolic model of Mus musculus. It holds 188 reactions and 13 genes.

- ADP [Golgi] + ATP [cytoplasm] → ADP [cytoplasm] + ATP [Golgi]. ADP/ATP Transporter, Golgi, no gene assigned.
- CO2 [cytoplasm] → CO2 [Golgi]. CO2 Golgi transport, no gene assigned. MetaNetX MNXR96810.
- CO2 [Golgi] → CO2 [cytoplasm]. CO2 Golgi transport (reversible), no gene assigned. MetaNetX MNXR96810.
- CoA [cytoplasm] → CoA [Golgi]. CoA transport in Golgi via diffusion, no gene assigned. MetaNetX MNXR96815.
- CoA [Golgi] → CoA [cytoplasm]. CoA transport in Golgi via diffusion (reversible), no gene assigned. MetaNetX MNXR96815.
- Diglyceride [Golgi] → Diglyceride [cytoplasm]. Diacylglycerol Golgi Export, no gene assigned.
- Dihydroceramide [cytoplasm] → Dihydroceramide [Golgi]. Dihydroceramide Transport, Golgi Apparatus, no gene assigned.
- N-Acetylneuraminosyl-D-Galactosyl-N-Acetyl-D-Galactosaminyl-(N-Acetylneuraminosyl)-D-Galactosyl-D-Glucosylceramide Dianion [Golgi] → N-Acetylneuraminosyl-D-Galactosyl-N-Acetyl-D-Galactosaminyl-(N-Acetylneuraminosyl)-D-Galactosyl-D-Glucosylceramide Dianion [cytoplasm]. Transport of Gd1A, no gene assigned.
- H2O [cytoplasm] → H2O [Golgi]. H2O transport, Golgi apparatus, no gene assigned. Rhea 29667, 29668; MetaNetX MNXR98641.
- H2O [Golgi] → H2O [cytoplasm]. H2O transport, Golgi apparatus (reversible), no gene assigned. Rhea 29667, 29668; MetaNetX MNXR98641.
- Disialyl-T Antigen [Golgi] → Disialyl-T Antigen [cytoplasm]. HMR 4955, no gene assigned.
- (Gal)1 (GalNAc)1 (GlcNAc)1 (Ser/Thr)1 [Golgi] → (Gal)1 (GalNAc)1 (GlcNAc)1 (Ser/Thr)1 [extracellular]. HMR 7182, no gene assigned.
- (GlcNAc)7 (Man)3 (Asn)1 [Golgi] → (GlcNAc)7 (Man)3 (Asn)1 [extracellular]. HMR 7330, no gene assigned.
- Sialyl-Tn Antigen [Golgi] → Sialyl-Tn Antigen [cytoplasm]. HMR 7437, no gene assigned.
- AMP [Golgi] → AMP [cytoplasm]. HMR 9665, no gene assigned.
- AMP [cytoplasm] → AMP [Golgi]. HMR 9665 (reversible), no gene assigned.
- H+ [Golgi] → H+ [cytoplasm]. Proton transport, Golgi, no gene assigned. Rhea 34979, 34980; MetaNetX MNXR100765.
- H+ [cytoplasm] → H+ [Golgi]. Proton transport, Golgi (reversible), no gene assigned. Rhea 34979, 34980; MetaNetX MNXR100765.
- H+ [Golgi] + Sodium [cytoplasm] + 2.40352 prot_Q8BLV3 [cytoplasm] → H+ [cytoplasm] + Sodium [Golgi]. Sodium proton antiporter (H:NA is 1:1), encoded by Slc9a7. Rhea 29419, 29420; MetaNetX MNXR101803.
- H+ [Golgi] + Sodium [cytoplasm] + 1.83172 prot_A2A464 [cytoplasm] → H+ [cytoplasm] + Sodium [Golgi]. Sodium proton antiporter (H:NA is 1:1), encoded by Slc9a8. Rhea 29419, 29420; MetaNetX MNXR101803.
- H+ [cytoplasm] + Sodium [Golgi] + 2.40352 prot_Q8BLV3 [cytoplasm] → H+ [Golgi] + Sodium [cytoplasm]. Sodium proton antiporter (H:NA is 1:1) (reversible), encoded by Slc9a7. Rhea 29419, 29420; MetaNetX MNXR101803.
- H+ [cytoplasm] + Sodium [Golgi] + 1.83172 prot_A2A464 [cytoplasm] → H+ [Golgi] + Sodium [cytoplasm]. Sodium proton antiporter (H:NA is 1:1) (reversible), encoded by Slc9a8. Rhea 29419, 29420; MetaNetX MNXR101803.
- Adenosine 3,5-Bismonophosphate [Golgi] → Adenosine 3,5-Bismonophosphate [cytoplasm]. Adenosine 3',5'-bisphosphate Golgi transport, no gene assigned. MetaNetX MNXR102382.
- Phytoceramide [cytoplasm] → Phytoceramide [Golgi]. Phytoceramide Transport, Golgi Apparatus, no gene assigned.
- Phytosphingosine [Golgi] → Phytosphingosine [cytoplasm]. Phytosphingosine Transport, from Golgi to Cytosol (Flippase?), no gene assigned.
- Orthophosphate [Golgi] → Orthophosphate [cytoplasm]. Phosphate transport, Golgi apparatus, no gene assigned. Rhea 32823, 32824; MetaNetX MNXR102871.
- Xyl-L-Ser (Protein) [endoplasmic_reticulum] → Xyl-L-Ser (Protein) [Golgi]. Xyl-L-Ser (protein) transport from endoplasmic reticulum to Golgi apparatus, no gene assigned. MetaNetX MNXR105244.
- Alpha-GalNac-Globoside [cytoplasm] → Alpha-GalNac-Globoside [Golgi]. Acgagbside hs intracellular transport, no gene assigned. MetaNetX MNXR95231.
- Alpha-GalNac-Globoside [Golgi] → Alpha-GalNac-Globoside [cytoplasm]. Acgagbside hs intracellular transport (reversible), no gene assigned. MetaNetX MNXR95231.
- Type Iiia Glycolipid [Golgi] → Type Iiia Glycolipid [cytoplasm]. Blood group intracellular transport, no gene assigned. MetaNetX MNXR95237.
- Type Iiia Glycolipid [cytoplasm] → Type Iiia Glycolipid [Golgi]. Blood group intracellular transport (reversible), no gene assigned. MetaNetX MNXR95237.
- Type Iiiab [Golgi] → Type Iiiab [cytoplasm]. Blood group intracellular transport, no gene assigned. MetaNetX MNXR95239.
- Type Iiiab [cytoplasm] → Type Iiiab [Golgi]. Blood group intracellular transport (reversible), no gene assigned. MetaNetX MNXR95239.
- N-Acetyl-D-Galactosamine [Golgi] → N-Acetyl-D-Galactosamine [cytoplasm]. N-acetyl-galactosamine intracellular transport, no gene assigned. MetaNetX MNXR95244.
- N-Acetyl-D-Galactosamine [cytoplasm] → N-Acetyl-D-Galactosamine [Golgi]. N-acetyl-galactosamine intracellular transport (reversible), no gene assigned. MetaNetX MNXR95244.
- Beta-GalNac-Globoside [cytoplasm] → Beta-GalNac-Globoside [Golgi]. Acgbgbside hs intracellular transport, no gene assigned. MetaNetX MNXR95254.
- Beta-GalNac-Globoside [Golgi] → Beta-GalNac-Globoside [cytoplasm]. Acgbgbside hs intracellular transport (reversible), no gene assigned. MetaNetX MNXR95254.
- Sialyl-(1,3)-Sialyl-(2,6)-Galactosylgloboside [cytoplasm] → Sialyl-(1,3)-Sialyl-(2,6)-Galactosylgloboside [Golgi]. Acn13acngalgbside hs intracellular transport, no gene assigned. MetaNetX MNXR95280.
- Sialyl-(1,3)-Sialyl-(2,6)-Galactosylgloboside [Golgi] → Sialyl-(1,3)-Sialyl-(2,6)-Galactosylgloboside [cytoplasm]. Acn13acngalgbside hs intracellular transport (reversible), no gene assigned. MetaNetX MNXR95280.
- Salyl-(2,3)-Sialyl-(2,6)-Galactosylgloboside [cytoplasm] → Salyl-(2,3)-Sialyl-(2,6)-Galactosylgloboside [Golgi]. Acn23acngalgbside intracellular transport, no gene assigned. MetaNetX MNXR95282.
- Salyl-(2,3)-Sialyl-(2,6)-Galactosylgloboside [Golgi] → Salyl-(2,3)-Sialyl-(2,6)-Galactosylgloboside [cytoplasm]. Acn23acngalgbside intracellular transport (reversible), no gene assigned. MetaNetX MNXR95282.
- 3',8'-LD1 [Golgi] → 3',8'-LD1 [cytoplasm]. Blood group intracellular transport, no gene assigned. MetaNetX MNXR95284.
- 3',8'-LD1 [cytoplasm] → 3',8'-LD1 [Golgi]. Blood group intracellular transport (reversible), no gene assigned. MetaNetX MNXR95284.
- Disialyl-Galactosylgloboside [cytoplasm] → Disialyl-Galactosylgloboside [Golgi]. Acnacngalgbside hs intracellular transport, no gene assigned. MetaNetX MNXR95286.
- Disialyl-Galactosylgloboside [Golgi] → Disialyl-Galactosylgloboside [cytoplasm]. Acnacngalgbside hs intracellular transport (reversible), no gene assigned. MetaNetX MNXR95286.
- Vi3Neuac-Nlc6Cer [Golgi] → Vi3Neuac-Nlc6Cer [cytoplasm]. Blood group intracellular transport, no gene assigned. MetaNetX MNXR95293.
- Vi3Neuac-Nlc6Cer [cytoplasm] → Vi3Neuac-Nlc6Cer [Golgi]. Blood group intracellular transport (reversible), no gene assigned. MetaNetX MNXR95293.
- Acetate [cytoplasm] → Acetate [Golgi]. Acetate transport, Golgi apparatus, no gene assigned. Rhea 27814, 27815; MetaNetX MNXR95431.
- Acetate [Golgi] → Acetate [cytoplasm]. Acetate transport, Golgi apparatus (reversible), no gene assigned. Rhea 27814, 27815; MetaNetX MNXR95431.
- N-Acylsphingosine [cytoplasm] + 5.77136 prot_Q9EQG9 [cytoplasm] → N-Acylsphingosine [Golgi]. Ceramide transport protein, encoded by Cert1. MetaNetX MNXR96644.
- N-Acylsphingosine [Golgi] + 5.77136 prot_Q9EQG9 [cytoplasm] → N-Acylsphingosine [cytoplasm]. Ceramide transport protein (reversible), encoded by Cert1. MetaNetX MNXR96644.
- D-Glucosyl-N-Acylsphingosine [cytoplasm] + 2.12877 prot_Q9EQG9 [cytoplasm] → D-Glucosyl-N-Acylsphingosine [Golgi]. Ceramide transport protein, encoded by Cert1. MetaNetX MNXR96646.
- D-Glucosyl-N-Acylsphingosine [Golgi] + 2.12877 prot_Q9EQG9 [cytoplasm] → D-Glucosyl-N-Acylsphingosine [cytoplasm]. Ceramide transport protein (reversible), encoded by Cert1. MetaNetX MNXR96646.
- Choline Phosphate [cytoplasm] → Choline Phosphate [Golgi]. Choline phosphate intracellular transport, no gene assigned. MetaNetX MNXR96703.
- Choline Phosphate [Golgi] → Choline Phosphate [cytoplasm]. Choline phosphate intracellular transport (reversible), no gene assigned. MetaNetX MNXR96703.
- Choline [Golgi] → Choline [cytoplasm]. Choline intracellular transport, no gene assigned. Rhea 32751, 32752; MetaNetX MNXR96693.
- Choline [cytoplasm] → Choline [Golgi]. Choline intracellular transport (reversible), no gene assigned. Rhea 32751, 32752; MetaNetX MNXR96693.
- ATP [cytoplasm] + Cholesterol [Golgi] + H2O [cytoplasm] + 136.45 prot_Q8BPY1 [cytoplasm] → ADP [cytoplasm] + Cholesterol [cytoplasm] + H+ [cytoplasm] + Orthophosphate [cytoplasm]. Cholesterol efflux (ATP depedent), golgi, encoded by Abca1. Rhea 39051, 39052; MetaNetX MNXR96714.
- Cholesterol [cytoplasm] + 301.932 prot_A0A087WNQ4 [cytoplasm] → Cholesterol [Golgi]. HMR 1916, encoded by Hdlbp.
- Cholesterol [Golgi] + 301.932 prot_A0A087WNQ4 [cytoplasm] → Cholesterol [cytoplasm]. HMR 1916 (reversible), encoded by Hdlbp.
- Cholesterol [cytoplasm] + 5.04721 prot_O35604 [cytoplasm] → Cholesterol [Golgi]. HMR 1916, encoded by Npc1.
- Cholesterol [Golgi] + 5.04721 prot_O35604 [cytoplasm] → Cholesterol [cytoplasm]. HMR 1916 (reversible), encoded by Npc1.
- Cytidine 5'-Monophosphate [Golgi] + Cytidine-5'-Monophosphate-N-Acetyl-Beta-Neuraminate [cytoplasm] + 3.78182 prot_Q61420 [cytoplasm] → Cytidine 5'-Monophosphate [cytoplasm] + Cytidine-5'-Monophosphate-N-Acetyl-Beta-Neuraminate [Golgi]. CMP-Sia Golgi transport via CMP antiport, encoded by Slc35a1. MetaNetX MNXR96801.
- Cytidine 5'-Monophosphate [cytoplasm] + Cytidine-5'-Monophosphate-N-Acetyl-Beta-Neuraminate [Golgi] + 3.78182 prot_Q61420 [cytoplasm] → Cytidine 5'-Monophosphate [Golgi] + Cytidine-5'-Monophosphate-N-Acetyl-Beta-Neuraminate [cytoplasm]. CMP-Sia Golgi transport via CMP antiport (reversible), encoded by Slc35a1. MetaNetX MNXR96801.
- Digalactosylceramidesulfate [cytoplasm] → Digalactosylceramidesulfate [Golgi]. Digalsgalside hs intracellular transport, no gene assigned. MetaNetX MNXR97459.
- Digalactosylceramidesulfate [Golgi] → Digalactosylceramidesulfate [cytoplasm]. Digalsgalside hs intracellular transport (reversible), no gene assigned. MetaNetX MNXR97459.
- Digalactosylceramide [cytoplasm] → Digalactosylceramide [Golgi]. Digalside hs intracellular transport, no gene assigned. MetaNetX MNXR97461.
- Digalactosylceramide [Golgi] → Digalactosylceramide [cytoplasm]. Digalside hs intracellular transport (reversible), no gene assigned. MetaNetX MNXR97461.
- F1Alpha [Golgi] → F1Alpha [lysosome]. F1alpha transport (from golgi to lysosome), no gene assigned. MetaNetX MNXR99060.
- F1Alpha [lysosome] → F1Alpha [Golgi]. F1alpha transport (from golgi to lysosome) (reversible), no gene assigned. MetaNetX MNXR99060.
- Iii3Fuc-Nlc6Cer [Golgi] → Iii3Fuc-Nlc6Cer [cytoplasm]. Blood group intracellular transport, no gene assigned. MetaNetX MNXR99674.
- Iii3Fuc-Nlc6Cer [cytoplasm] → Iii3Fuc-Nlc6Cer [Golgi]. Blood group intracellular transport (reversible), no gene assigned. MetaNetX MNXR99674.
- Lea Glycolipid [Golgi] → Lea Glycolipid [cytoplasm]. Blood group intracellular transport, no gene assigned. MetaNetX MNXR99676.
- Lea Glycolipid [cytoplasm] → Lea Glycolipid [Golgi]. Blood group intracellular transport (reversible), no gene assigned. MetaNetX MNXR99676.
- (Gal)2 (GalNac)1 (Glc)1 (GlcNac)1 (LFuc)2 (Cer)1 [Golgi] → (Gal)2 (GalNac)1 (Glc)1 (GlcNac)1 (LFuc)2 (Cer)1 [cytoplasm]. Blood group intracellular transport, no gene assigned. MetaNetX MNXR99678.
- (Gal)2 (GalNac)1 (Glc)1 (GlcNac)1 (LFuc)2 (Cer)1 [cytoplasm] → (Gal)2 (GalNac)1 (Glc)1 (GlcNac)1 (LFuc)2 (Cer)1 [Golgi]. Blood group intracellular transport (reversible), no gene assigned. MetaNetX MNXR99678.
- Iv3-A-Neuac,Iii3-A-Fuc-Nlc4Cer [Golgi] → Iv3-A-Neuac,Iii3-A-Fuc-Nlc4Cer [cytoplasm]. Blood group intracellular transport, no gene assigned. MetaNetX MNXR99680.
- Iv3-A-Neuac,Iii3-A-Fuc-Nlc4Cer [cytoplasm] → Iv3-A-Neuac,Iii3-A-Fuc-Nlc4Cer [Golgi]. Blood group intracellular transport (reversible), no gene assigned. MetaNetX MNXR99680.
- Iv3-A-Neu5Ac,Iii4-A-Fuc-Lc4Cer [Golgi] → Iv3-A-Neu5Ac,Iii4-A-Fuc-Lc4Cer [cytoplasm]. Blood group intracellular transport, no gene assigned. MetaNetX MNXR99682.
- Iv3-A-Neu5Ac,Iii4-A-Fuc-Lc4Cer [cytoplasm] → Iv3-A-Neu5Ac,Iii4-A-Fuc-Lc4Cer [Golgi]. Blood group intracellular transport (reversible), no gene assigned. MetaNetX MNXR99682.
- Ley Glycolipid [Golgi] → Ley Glycolipid [cytoplasm]. Blood group intracellular transport, no gene assigned. MetaNetX MNXR99686.
- Ley Glycolipid [cytoplasm] → Ley Glycolipid [Golgi]. Blood group intracellular transport (reversible), no gene assigned. MetaNetX MNXR99686.
- V3Fuc,Iii3Fuc-Nlc6Cer [Golgi] → V3Fuc,Iii3Fuc-Nlc6Cer [cytoplasm]. Blood group intracellular transport, no gene assigned. MetaNetX MNXR99688.
- V3Fuc,Iii3Fuc-Nlc6Cer [cytoplasm] → V3Fuc,Iii3Fuc-Nlc6Cer [Golgi]. Blood group intracellular transport (reversible), no gene assigned. MetaNetX MNXR99688.
- (Gal)4 (Glc)1 (GlcNac)3 (LFuc)3 (Cer)1 [Golgi] → (Gal)4 (Glc)1 (GlcNac)3 (LFuc)3 (Cer)1 [cytoplasm]. Blood group intracellular transport, no gene assigned. MetaNetX MNXR99690.
- (Gal)4 (Glc)1 (GlcNac)3 (LFuc)3 (Cer)1 [cytoplasm] → (Gal)4 (Glc)1 (GlcNac)3 (LFuc)3 (Cer)1 [Golgi]. Blood group intracellular transport (reversible), no gene assigned. MetaNetX MNXR99690.
- (Gal)3 (Glc)1 (GlcNac)2 (LFuc)3 (Cer)1 [Golgi] → (Gal)3 (Glc)1 (GlcNac)2 (LFuc)3 (Cer)1 [cytoplasm]. Blood group intracellular transport, no gene assigned. MetaNetX MNXR99692.
- (Gal)3 (Glc)1 (GlcNac)2 (LFuc)3 (Cer)1 [cytoplasm] → (Gal)3 (Glc)1 (GlcNac)2 (LFuc)3 (Cer)1 [Golgi]. Blood group intracellular transport (reversible), no gene assigned. MetaNetX MNXR99692.
- Leb Glycolipid [Golgi] → Leb Glycolipid [cytoplasm]. Blood group intracellular transport, no gene assigned. MetaNetX MNXR99694.
- Leb Glycolipid [cytoplasm] → Leb Glycolipid [Golgi]. Blood group intracellular transport (reversible), no gene assigned. MetaNetX MNXR99694.
- Lacto-N-Fucopentaosyl Iii Ceramide [Golgi] → Lacto-N-Fucopentaosyl Iii Ceramide [cytoplasm]. Blood group intracellular transport, no gene assigned. MetaNetX MNXR99696.
- Lacto-N-Fucopentaosyl Iii Ceramide [cytoplasm] → Lacto-N-Fucopentaosyl Iii Ceramide [Golgi]. Blood group intracellular transport (reversible), no gene assigned. MetaNetX MNXR99696.
- (Gal)3 (Glc)1 (GlcNac)1 (LFuc)2 (Cer)1 [Golgi] → (Gal)3 (Glc)1 (GlcNac)1 (LFuc)2 (Cer)1 [cytoplasm]. Blood group intracellular transport, no gene assigned. MetaNetX MNXR99698.
- (Gal)3 (Glc)1 (GlcNac)1 (LFuc)2 (Cer)1 [cytoplasm] → (Gal)3 (Glc)1 (GlcNac)1 (LFuc)2 (Cer)1 [Golgi]. Blood group intracellular transport (reversible), no gene assigned. MetaNetX MNXR99698.
- Fucosyl Galactosylgloboside [cytoplasm] → Fucosyl Galactosylgloboside [Golgi]. Fucgalgbside hs intracellular transport, no gene assigned. MetaNetX MNXR99700.
- Fucosyl Galactosylgloboside [Golgi] → Fucosyl Galactosylgloboside [cytoplasm]. Fucgalgbside hs intracellular transport (reversible), no gene assigned. MetaNetX MNXR99700.
- Gal-GlcNac-Gal Globoside [cytoplasm] → Gal-GlcNac-Gal Globoside [Golgi]. Galacglcgalgbside hs intracellular transport, no gene assigned. MetaNetX MNXR99929.
- Gal-GlcNac-Gal Globoside [Golgi] → Gal-GlcNac-Gal Globoside [cytoplasm]. Galacglcgalgbside hs intracellular transport (reversible), no gene assigned. MetaNetX MNXR99929.
- (Gal)3 (Glc)1 (GlcNac)1 (LFuc)1 (Cer)1 [Golgi] → (Gal)3 (Glc)1 (GlcNac)1 (LFuc)1 (Cer)1 [cytoplasm]. Blood group intracellular transport, no gene assigned. MetaNetX MNXR99966.
- (Gal)3 (Glc)1 (GlcNac)1 (LFuc)1 (Cer)1 [cytoplasm] → (Gal)3 (Glc)1 (GlcNac)1 (LFuc)1 (Cer)1 [Golgi]. Blood group intracellular transport (reversible), no gene assigned. MetaNetX MNXR99966.
- (Gal)4 (Glc)1 (GlcNac)2 (LFuc)1 (Cer)1 [Golgi] → (Gal)4 (Glc)1 (GlcNac)2 (LFuc)1 (Cer)1 [cytoplasm]. Blood group intracellular transport, no gene assigned. MetaNetX MNXR99968.
- (Gal)4 (Glc)1 (GlcNac)2 (LFuc)1 (Cer)1 [cytoplasm] → (Gal)4 (Glc)1 (GlcNac)2 (LFuc)1 (Cer)1 [Golgi]. Blood group intracellular transport (reversible), no gene assigned. MetaNetX MNXR99968.
- (Gal)6 (Glc)1 (GlcNac)3 (LFuc)2 (Cer)1 [Golgi] → (Gal)6 (Glc)1 (GlcNac)3 (LFuc)2 (Cer)1 [cytoplasm]. Blood group intracellular transport, no gene assigned. MetaNetX MNXR99970.
- (Gal)6 (Glc)1 (GlcNac)3 (LFuc)2 (Cer)1 [cytoplasm] → (Gal)6 (Glc)1 (GlcNac)3 (LFuc)2 (Cer)1 [Golgi]. Blood group intracellular transport (reversible), no gene assigned. MetaNetX MNXR99970.
- Gal-Gal-Gal-Gal-Gal-Glc-Cer [cytoplasm] → Gal-Gal-Gal-Gal-Gal-Glc-Cer [Golgi]. Galgalgalthcrm hs intracellular transport, no gene assigned. MetaNetX MNXR99972.
- Gal-Gal-Gal-Gal-Gal-Glc-Cer [Golgi] → Gal-Gal-Gal-Gal-Gal-Glc-Cer [cytoplasm]. Galgalgalthcrm hs intracellular transport (reversible), no gene assigned. MetaNetX MNXR99972.
- Galactosyl Glucosyl Ceramide [cytoplasm] → Galactosyl Glucosyl Ceramide [Golgi]. Galgluside hs intracellular transport, no gene assigned. MetaNetX MNXR99974.
- Galactosyl Glucosyl Ceramide [Golgi] → Galactosyl Glucosyl Ceramide [cytoplasm]. Galgluside hs intracellular transport (reversible), no gene assigned. MetaNetX MNXR99974.
- D-Galactosyl-N-Acylsphingosine [cytoplasm] → D-Galactosyl-N-Acylsphingosine [Golgi]. Galactocerebroside intracellular transport, no gene assigned. MetaNetX MNXR100012.
- D-Galactosyl-N-Acylsphingosine [Golgi] → D-Galactosyl-N-Acylsphingosine [cytoplasm]. Galactocerebroside intracellular transport (reversible), no gene assigned. MetaNetX MNXR100012.
- Gd1Beta [cytoplasm] → Gd1Beta [Golgi]. Gd1b2 hs intracellular transport, no gene assigned. MetaNetX MNXR100079.
- Gd1Beta [Golgi] → Gd1Beta [cytoplasm]. Gd1b2 hs intracellular transport (reversible), no gene assigned. MetaNetX MNXR100079.
- Gd1C [cytoplasm] → Gd1C [Golgi]. Gd1c hs  intracellular transport, no gene assigned. MetaNetX MNXR100081.
- Gd1C [Golgi] → Gd1C [cytoplasm]. Gd1c hs  intracellular transport (reversible), no gene assigned. MetaNetX MNXR100081.
- Guanosine-5'-Diphosphate-L-Fucose [cytoplasm] + Guanosine-5'-Monophosphate [Golgi] + 0.337494 prot_Q8BYD4 [cytoplasm] → Guanosine-5'-Diphosphate-L-Fucose [Golgi] + Guanosine-5'-Monophosphate [cytoplasm]. GDPFuc Golgi transport via CMP antiport, encoded by Slc35c1. MetaNetX MNXR100089.
- Guanosine-5'-Diphosphate-L-Fucose [Golgi] + Guanosine-5'-Monophosphate [cytoplasm] + 0.337494 prot_Q8BYD4 [cytoplasm] → Guanosine-5'-Diphosphate-L-Fucose [cytoplasm] + Guanosine-5'-Monophosphate [Golgi]. GDPFuc Golgi transport via CMP antiport (reversible), encoded by Slc35c1. MetaNetX MNXR100089.
- Guanosine-5'-Monophosphate [Golgi] → Guanosine-5'-Monophosphate [cytoplasm]. GMP transport (Golgi) (reversible), no gene assigned. MetaNetX MNXR100386.
- Guanosine-5'-Monophosphate [cytoplasm] → Guanosine-5'-Monophosphate [Golgi]. GMP transport (Golgi), no gene assigned. MetaNetX MNXR100386.
- GDP [cytoplasm] → GDP [Golgi]. GDP intracellular transport, no gene assigned. MetaNetX MNXR100096.
- GDP [Golgi] → GDP [cytoplasm]. GDP intracellular transport (reversible), no gene assigned. MetaNetX MNXR100096.
- D-Glucose [cytoplasm] + 24.9264 prot_Q8BTM5 [cytoplasm] → D-Glucose [Golgi]. Glucose transport, Golgi apparatus, encoded by Slc2a1. MetaNetX MNXR100188.
- D-Glucose [Golgi] + 24.9264 prot_Q8BTM5 [cytoplasm] → D-Glucose [cytoplasm]. Glucose transport, Golgi apparatus (reversible), encoded by Slc2a1. MetaNetX MNXR100188.
- GlcNac-Alpha-1,4-Core 1 [Golgi] → GlcNac-Alpha-1,4-Core 1 [cytoplasm]. Transport of gncore  1, Golgi Apparatus, no gene assigned.
- GlcNac-Alpha-1,4-Core 1 [cytoplasm] → GlcNac-Alpha-1,4-Core 1 [Golgi]. Transport of gncore  1, Golgi Apparatus (reversible), no gene assigned.
- GlcNac-Alpha-1,4-Core 2 [Golgi] → GlcNac-Alpha-1,4-Core 2 [cytoplasm]. Transport of gncore  2, Golgi Apparatus, no gene assigned.
- GlcNac-Alpha-1,4-Core 2 [cytoplasm] → GlcNac-Alpha-1,4-Core 2 [Golgi]. Transport of gncore  2, Golgi Apparatus (reversible), no gene assigned.
- Gp1C Alpha [cytoplasm] → Gp1C Alpha [Golgi]. Gp1calpha hs intracellular transport, no gene assigned. MetaNetX MNXR100394.
- Gp1C Alpha [Golgi] → Gp1C Alpha [cytoplasm]. Gp1calpha hs intracellular transport (reversible), no gene assigned. MetaNetX MNXR100394.
- Gp1C [cytoplasm] → Gp1C [Golgi]. Gp1c hs intracellular transport, no gene assigned. MetaNetX MNXR100396.
- Gp1C [Golgi] → Gp1C [cytoplasm]. Gp1c hs intracellular transport (reversible), no gene assigned. MetaNetX MNXR100396.
- Gq1Balpha [cytoplasm] → Gq1Balpha [Golgi]. Gq1balpha hs intracellular transport, no gene assigned. MetaNetX MNXR100424.
- Gq1Balpha [Golgi] → Gq1Balpha [cytoplasm]. Gq1balpha hs intracellular transport (reversible), no gene assigned. MetaNetX MNXR100424.
- Gq1B [cytoplasm] → Gq1B [Golgi]. Gq1b hs intracellular transport, no gene assigned. MetaNetX MNXR100426.
- Gq1B [Golgi] → Gq1B [cytoplasm]. Gq1b hs intracellular transport (reversible), no gene assigned. MetaNetX MNXR100426.
- Gt1A [cytoplasm] → Gt1A [Golgi]. Gt1a hs intracellular transport, no gene assigned. MetaNetX MNXR100439.
- Gt1A [Golgi] → Gt1A [cytoplasm]. Gt1a hs intracellular transport (reversible), no gene assigned. MetaNetX MNXR100439.
- Protein-Linked Serine Residue (Glycosaminoglycan Attachment Site) [cytoplasm] → Protein-Linked Serine Residue (Glycosaminoglycan Attachment Site) [Golgi]. HMR 7431, no gene assigned.
- Protein-Linked Serine Residue (Glycosaminoglycan Attachment Site) [Golgi] → Protein-Linked Serine Residue (Glycosaminoglycan Attachment Site) [cytoplasm]. HMR 7431 (reversible), no gene assigned.
- Protein-Linked Serine Residue (Glycosaminoglycan Attachment Site) [Golgi] → Protein-Linked Serine Residue (Glycosaminoglycan Attachment Site) [lysosome]. HMR 7432, no gene assigned.
- Protein-Linked Serine Residue (Glycosaminoglycan Attachment Site) [lysosome] → Protein-Linked Serine Residue (Glycosaminoglycan Attachment Site) [Golgi]. HMR 7432 (reversible), no gene assigned.
- 3,5-Cyclic Guanosine Monophosphate [cytoplasm] → 3,5-Cyclic Guanosine Monophosphate [Golgi]. HMR 8084, no gene assigned.
- 3,5-Cyclic Guanosine Monophosphate [Golgi] → 3,5-Cyclic Guanosine Monophosphate [cytoplasm]. HMR 8084 (reversible), no gene assigned.
- 3,5-Cyclic Adenosine Monophosphate [cytoplasm] → 3,5-Cyclic Adenosine Monophosphate [Golgi]. HMR 8086, no gene assigned.
- 3,5-Cyclic Adenosine Monophosphate [Golgi] → 3,5-Cyclic Adenosine Monophosphate [cytoplasm]. HMR 8086 (reversible), no gene assigned.
- ((N-Acetyl-D-Glucosaminyl)5-(Alpha-D-Mannosyl)2-Beta-D-Mannosyl-Diacetylchitobiosyl)-L-Asparagine (Protein) [Golgi] → ((N-Acetyl-D-Glucosaminyl)5-(Alpha-D-Mannosyl)2-Beta-D-Mannosyl-Diacetylchitobiosyl)-L-Asparagine (Protein) [cytoplasm]. HMR 9667, no gene assigned.
- ((N-Acetyl-D-Glucosaminyl)5-(Alpha-D-Mannosyl)2-Beta-D-Mannosyl-Diacetylchitobiosyl)-L-Asparagine (Protein) [cytoplasm] → ((N-Acetyl-D-Glucosaminyl)5-(Alpha-D-Mannosyl)2-Beta-D-Mannosyl-Diacetylchitobiosyl)-L-Asparagine (Protein) [Golgi]. HMR 9667 (reversible), no gene assigned.
- Core 5 [Golgi] → Core 5 [cytoplasm]. HMR 9669, no gene assigned.
- Core 5 [cytoplasm] → Core 5 [Golgi]. HMR 9669 (reversible), no gene assigned.
- Core 7 [Golgi] → Core 7 [cytoplasm]. HMR 9670, no gene assigned.
- Core 7 [cytoplasm] → Core 7 [Golgi]. HMR 9670 (reversible), no gene assigned.
- Core 8 [Golgi] → Core 8 [cytoplasm]. HMR 9671, no gene assigned.
- Core 8 [cytoplasm] → Core 8 [Golgi]. HMR 9671 (reversible), no gene assigned.
- H+ [Golgi] + Potassium [cytoplasm] + 2.40352 prot_Q8BLV3 [cytoplasm] → H+ [cytoplasm] + Potassium [Golgi]. Potassium transport  via proton antiport, encoded by Slc9a7. Rhea 29467, 29468; MetaNetX MNXR100939.
- H+ [cytoplasm] + Potassium [Golgi] + 2.40352 prot_Q8BLV3 [cytoplasm] → H+ [Golgi] + Potassium [cytoplasm]. Potassium transport  via proton antiport (reversible), encoded by Slc9a7. Rhea 29467, 29468; MetaNetX MNXR100939.
- H+ [Golgi] + Potassium [cytoplasm] + 1.83172 prot_A2A464 [cytoplasm] → H+ [cytoplasm] + Potassium [Golgi]. Potassium transport  via proton antiport, encoded by Slc9a8. Rhea 29467, 29468; MetaNetX MNXR100939.
- H+ [cytoplasm] + Potassium [Golgi] + 1.83172 prot_A2A464 [cytoplasm] → H+ [Golgi] + Potassium [cytoplasm]. Potassium transport  via proton antiport (reversible), encoded by Slc9a8. Rhea 29467, 29468; MetaNetX MNXR100939.
- 9-O-Acetylated Gd3 [cytoplasm] → 9-O-Acetylated Gd3 [Golgi]. Oagd3 hs intracellular transport, no gene assigned. MetaNetX MNXR102104.
- 9-O-Acetylated Gd3 [Golgi] → 9-O-Acetylated Gd3 [cytoplasm]. Oagd3 hs intracellular transport (reversible), no gene assigned. MetaNetX MNXR102104.
- 9-O-Acetylated Gt3 [cytoplasm] → 9-O-Acetylated Gt3 [Golgi]. Oagt3 hs intracellular transport, no gene assigned. MetaNetX MNXR102106.
- 9-O-Acetylated Gt3 [Golgi] → 9-O-Acetylated Gt3 [cytoplasm]. Oagt3 hs intracellular transport (reversible), no gene assigned. MetaNetX MNXR102106.
- 3'-Phosphoadenylyl Sulfate [cytoplasm] + 12.0277 prot_Q3TJQ2 [cytoplasm] → 3'-Phosphoadenylyl Sulfate [Golgi]. 3'-Phosphoadenylyl sufate Golgi transport, encoded by Slc35b2. MetaNetX MNXR102380.
- 3'-Phosphoadenylyl Sulfate [Golgi] + 12.0277 prot_Q3TJQ2 [cytoplasm] → 3'-Phosphoadenylyl Sulfate [cytoplasm]. 3'-Phosphoadenylyl sufate Golgi transport (reversible), encoded by Slc35b2. MetaNetX MNXR102380.
- Phosphatidate [cytoplasm] → Phosphatidate [Golgi]. Phosphatidate scramblase, no gene assigned. MetaNetX MNXR102388.
- Phosphatidate [Golgi] → Phosphatidate [cytoplasm]. Phosphatidate scramblase (reversible), no gene assigned. MetaNetX MNXR102388.
- 0.0001 Phosphatidylcholine [cytoplasm] → 0.0001 Phosphatidylcholine [Golgi]. Phosphatidylcholine scramblase, no gene assigned. MetaNetX MNXR102409.
- 0.0001 Phosphatidylcholine [Golgi] → 0.0001 Phosphatidylcholine [cytoplasm]. Phosphatidylcholine scramblase (reversible), no gene assigned. MetaNetX MNXR102409.
- 0.0001 Total fatty acid [cytoplasm] → 0.0001 Total fatty acid [Golgi]. Fatty Acid Intracellular Transport, no gene assigned.
- 0.0001 Total fatty acid [Golgi] → 0.0001 Total fatty acid [cytoplasm]. Fatty Acid Intracellular Transport (reversible), no gene assigned.
- Sulfatide Galactocerebroside [cytoplasm] → Sulfatide Galactocerebroside [Golgi]. Sgalside hs intracellular transport, no gene assigned. MetaNetX MNXR104359.
- Sulfatide Galactocerebroside [Golgi] → Sulfatide Galactocerebroside [cytoplasm]. Sgalside hs intracellular transport (reversible), no gene assigned. MetaNetX MNXR104359.
- Sphinganine [cytoplasm] → Sphinganine [Golgi]. Sphinganine Intracellular Transport, no gene assigned.
- Sphinganine [Golgi] → Sphinganine [cytoplasm]. Sphinganine Intracellular Transport (reversible), no gene assigned.
- Sphingosine [cytoplasm] → Sphingosine [Golgi]. Sphingosine Intracellular Transport, no gene assigned.
- Sphingosine [Golgi] → Sphingosine [cytoplasm]. Sphingosine Intracellular Transport (reversible), no gene assigned.
- Sphingomyelin [cytoplasm] → Sphingomyelin [Golgi]. Sphingomyelin intracellular transport, no gene assigned. MetaNetX MNXR104488.
- Sphingomyelin [Golgi] → Sphingomyelin [cytoplasm]. Sphingomyelin intracellular transport (reversible), no gene assigned. MetaNetX MNXR104488.
- Protein-Linked Serine Or Threonine Residue (O-Glycosylation Site) [Golgi] → Protein-Linked Serine Or Threonine Residue (O-Glycosylation Site) [lysosome]. Ser FSLASH Thrtg, no gene assigned. MetaNetX MNXR104656.
- Protein-Linked Serine Or Threonine Residue (O-Glycosylation Site) [lysosome] → Protein-Linked Serine Or Threonine Residue (O-Glycosylation Site) [Golgi]. Ser FSLASH Thrtg (reversible), no gene assigned. MetaNetX MNXR104656.
- 19.8471 prot_A0A140LHN4 [cytoplasm] + Uridine-5'-Diphosphate-D-Galactose [cytoplasm] + Uridine-5'-Monophosphate [Golgi] → Uridine-5'-Diphosphate-D-Galactose [Golgi] + Uridine-5'-Monophosphate [cytoplasm]. UDP-Gal Golgi transport via CMP antiport, encoded by Slc35a2. MetaNetX MNXR105062.
- 19.8471 prot_A0A140LHN4 [cytoplasm] + Uridine-5'-Diphosphate-D-Galactose [Golgi] + Uridine-5'-Monophosphate [cytoplasm] → Uridine-5'-Diphosphate-D-Galactose [cytoplasm] + Uridine-5'-Monophosphate [Golgi]. UDP-Gal Golgi transport via CMP antiport (reversible), encoded by Slc35a2. MetaNetX MNXR105062.
- Uridine-5'-Diphosphate-Glucuronate [cytoplasm] + Uridine-5'-Monophosphate [Golgi] → Uridine-5'-Diphosphate-Glucuronate [Golgi] + Uridine-5'-Monophosphate [cytoplasm]. UDPGlcA Golgi transport via UMP antiport (reversible), no gene assigned. MetaNetX MNXR105065.
- Uridine-5'-Diphosphate-Glucuronate [Golgi] + Uridine-5'-Monophosphate [cytoplasm] → Uridine-5'-Diphosphate-Glucuronate [cytoplasm] + Uridine-5'-Monophosphate [Golgi]. UDPGlcA Golgi transport via UMP antiport, no gene assigned. MetaNetX MNXR105065.
- 2.57236 prot_Q8CIA5 [cytoplasm] + Uridine-5'-Diphosphate-Alpha-D-Xylose [cytoplasm] + Uridine-5'-Monophosphate [Golgi] → Uridine-5'-Diphosphate-Alpha-D-Xylose [Golgi] + Uridine-5'-Monophosphate [cytoplasm]. UDP-Xyl Golgi transport via CMP antiport, encoded by Slc35b4. MetaNetX MNXR105075.
- 2.57236 prot_Q8CIA5 [cytoplasm] + Uridine-5'-Diphosphate-Alpha-D-Xylose [Golgi] + Uridine-5'-Monophosphate [cytoplasm] → Uridine-5'-Diphosphate-Alpha-D-Xylose [cytoplasm] + Uridine-5'-Monophosphate [Golgi]. UDP-Xyl Golgi transport via CMP antiport (reversible), encoded by Slc35b4. MetaNetX MNXR105075.
- 19.8471 prot_A0A140LHN4 [cytoplasm] + Uridine-5'-Diphosphate-N-Acetyl-D-Galactosamine [cytoplasm] + Uridine-5'-Monophosphate [Golgi] → Uridine-5'-Diphosphate-N-Acetyl-D-Galactosamine [Golgi] + Uridine-5'-Monophosphate [cytoplasm]. UDP-GalNAc Golgi transport via CMP antiport, encoded by Slc35a2. MetaNetX MNXR105081.
- 19.8471 prot_A0A140LHN4 [cytoplasm] + Uridine-5'-Diphosphate-N-Acetyl-D-Galactosamine [Golgi] + Uridine-5'-Monophosphate [cytoplasm] → Uridine-5'-Diphosphate-N-Acetyl-D-Galactosamine [cytoplasm] + Uridine-5'-Monophosphate [Golgi]. UDP-GalNAc Golgi transport via CMP antiport (reversible), encoded by Slc35a2. MetaNetX MNXR105081.
- 154.352 prot_Q762D5 [cytoplasm] + Uridine-5'-Diphosphate-N-Acetyl-Alpha-D-Glucosamine [cytoplasm] + Uridine-5'-Monophosphate [Golgi] → Uridine-5'-Diphosphate-N-Acetyl-Alpha-D-Glucosamine [Golgi] + Uridine-5'-Monophosphate [cytoplasm]. UDP-GlcNAc Golgi transport via CMP antiport, encoded by Slc35d2. MetaNetX MNXR105086.
- 154.352 prot_Q762D5 [cytoplasm] + Uridine-5'-Diphosphate-N-Acetyl-Alpha-D-Glucosamine [Golgi] + Uridine-5'-Monophosphate [cytoplasm] → Uridine-5'-Diphosphate-N-Acetyl-Alpha-D-Glucosamine [cytoplasm] + Uridine-5'-Monophosphate [Golgi]. UDP-GlcNAc Golgi transport via CMP antiport (reversible), encoded by Slc35d2. MetaNetX MNXR105086.

Genes: Cert1, Abca1, Slc35a1, Slc35c1, Slc2a1, Hdlbp, Npc1, Slc9a7, Slc9a8, Slc35b2, Slc35a2, Slc35b4, Slc35d2